Valine, leucine and isoleucine biosynthesis in an organism or community that the file does not name
Subsystem of bin3.mdl (vicru93/Community-scale-metabolic-modelling-in-AD), a genome-scale metabolic model of an organism or community that the file does not name. It holds 10 reactions and 6 genes.
The model file names no subsystems; reactions are grouped by the subsystem or pathway that their identifiers have in BiGG, VMH, KEGG or MetaCyc, so a group may be only a fragment of its pathway.

reaction | equation | compartment | EC | gene rule | PMID
3-Isopropylmalate hydro-lyase | 3-Isopropylmalate <=> H2O + 2-Isopropylmaleate | cytosol | 4.2.1.33 | bin3.fa_assembly.RAST.CDS.758 and bin3.fa_assembly.RAST.CDS.177 and bin3.fa_assembly.RAST.CDS.177_mRNA and bin3.fa_assembly.RAST.CDS.758_mRNA | -
2-Isopropylmalate hydro-lyase | 2-Isopropylmalate <=> H2O + 2-Isopropylmaleate | cytosol | 4.2.1.33 | (bin3.fa_assembly.RAST.CDS.758 and bin3.fa_assembly.RAST.CDS.758_mRNA) or (bin3.fa_assembly.RAST.CDS.177 and bin3.fa_assembly.RAST.CDS.177_mRNA) | -
rxn05109 | H2O + Pyruvate + Acetyl-CoA => CoA + H+ + D-Citramalate | cytosol | 2.3.1.182 | bin3.fa_assembly.RAST.CDS.178_mRNA and bin3.fa_assembly.RAST.CDS.178 | -
(S)-2-Aceto-2-hydroxybutanoate:NADP+ oxidoreductase (isomerizing) | 2-Aceto-2-hydroxybutanoate => (R)-3-Hydroxy-3-methyl-2-oxopentanoate | cytosol | 5.4.99.3, 1.1.1.86 | - | -
(R)-2,3-Dihydroxy-3-methylpentanoate:NADP+ oxidoreductase (isomerizing) | NADPH + H+ + (R)-3-Hydroxy-3-methyl-2-oxopentanoate => 2,3-Dihydroxy-3-methylvalerate + NADP | cytosol | 1.1.1.86 | - | -
(R)-2,3-Dihydroxy-3-methylpentanoate hydro-lyase | 2,3-Dihydroxy-3-methylvalerate => H2O + 3MOP | cytosol | 4.2.1.9 | - | -
L-Valine:pyruvate aminotransferase | Pyruvate + L-Valine => L-Alanine + 3-Methyl-2-oxobutanoate | cytosol | 2.6.1.66 | - | -
acetyl-CoA:3-methyl-2-oxobutanoate C-acetyltransferase (thioester-hydrolysing, carboxymethyl-forming) | H2O + Acetyl-CoA + 3-Methyl-2-oxobutanoate => CoA + H+ + 2-Isopropylmalate | cytosol | 4.1.3.12, 2.3.3.13 | - | -
3-Isopropylmalate:NAD+ oxidoreductase | NAD + 3-Isopropylmalate => NADH + H+ + 2-isopropyl-3-oxosuccinate | cytosol | 1.1.1.85 | - | -
2-Oxo-4-methyl-3-carboxypentanoate decarboxylation | H+ + 2-isopropyl-3-oxosuccinate => CO2 + 4MOP | cytosol | - | - | -

Genes: bin3.fa_assembly.RAST.CDS.758, bin3.fa_assembly.RAST.CDS.177, bin3.fa_assembly.RAST.CDS.177_mRNA, bin3.fa_assembly.RAST.CDS.758_mRNA, bin3.fa_assembly.RAST.CDS.178_mRNA, bin3.fa_assembly.RAST.CDS.178